AGORA2 Streptococcus pneumoniae GA08825: Glycolysis/gluconeogenesis
Organism: Streptococcus pneumoniae GA08825
30 reactions and 30 genes.

- H2O + Salicin 6-phosphate -> 2-(Hydroxymethyl)phenol + D-Glucose 6-phosphate in the cytosol. 6-phospho-beta-glucosidase (EC 3.2.1.86), encoded by CN82_RS04735 or CN82_RS06530 or CN82_RS05860.
- D-Glucose 6-phosphate <-> beta-D-glucose 6-phosphate in the cytosol. alpha-D-Glucose 6-phosphate ketol-isomerase (EC 5.3.1.9), encoded by CN82_RS12770.
- beta-D-glucose 6-phosphate <-> D-Fructose 6-phosphate in the cytosol. beta-D-Glucose 6-phosphate ketol-isomerase (EC 5.3.1.9), encoded by CN82_RS12770.
- ATP + D-Fructose 6-phosphate -> ADP + D-Fructose 1,6-bisphosphate + H+ in the cytosol. Phosphofructokinase (EC 2.7.1.11), encoded by 1069628.3.865_22.peg.
- D-Fructose 1,6-bisphosphate <-> Dihydroxyacetone phosphate + Glyceraldehyde 3-phosphate in the cytosol. Fructose-Bisphosphate Aldolase (EC 4.1.2.13), encoded by 1069628.3.583_5.peg.
- Dihydroxyacetone phosphate <-> Glyceraldehyde 3-phosphate in the cytosol. Triose-Phosphate Isomerase (EC 5.3.1.1), encoded by 1069628.3.1464_45.peg.
- Glyceraldehyde 3-phosphate + H2O + NADP+ -> 3-Phospho-D-glycerate + 2 H+ + NADPH in the cytosol. glyceraldehyde-3-phosphate dehydrogenase (NADP+) irreversible, encoded by CN82_RS08370.
- 3-Phospho-D-glycerate + ATP <-> 3-Phospho-D-glyceroyl phosphate + ADP in the cytosol. Phosphoglycerate Kinase (EC 2.7.2.3), encoded by 1069628.3.487_30.peg.
- Glyceraldehyde 3-phosphate + NAD+ + phosphate <-> 3-Phospho-D-glyceroyl phosphate + H+ + NADH in the cytosol. Glyceraldehyde-3-Phosphate Dehydrogenase (EC 1.2.1.12, 1.2.1.59), encoded by 1069628.3.1915_11.peg.
- Glyceraldehyde 3-phosphate + NADP+ + phosphate <-> 3-Phospho-D-glyceroyl phosphate + H+ + NADPH in the cytosol. D-Glyceraldehyde-3-phosphate:NADP+ oxidoreductase(phosphorylating) (EC 1.2.1.13, 1.2.1.59), encoded by 1069628.3.1082_12.peg.
- D-Glycerate 2-phosphate <-> 3-Phospho-D-glycerate in the cytosol. Phosphoglycerate Mutase (EC 5.4.2.1, 5.4.2.11, 5.4.2.12), encoded by 1069628.3.1547_33.peg.
- D-Glucose 6-phosphate <-> D-Fructose 6-phosphate in the cytosol. Glucose-6-Phosphate Isomerase (EC 5.3.1.9), encoded by 1069628.3.1972_27.peg.
- D-Glucose 1-phosphate <-> D-Glucose 6-phosphate in the cytosol. Phosphoglucomutase (EC 5.4.2.2, 5.4.2.5, 5.4.2.8), encoded by CN82_RS09740.
- H2O + Salicin 6-phosphate -> 2-(Hydroxymethyl)phenol + beta-D-glucose 6-phosphate in the cytosol. Salicin 6 phosphate glucohydrolase (EC 3.2.1.86), encoded by CN82_RS04735 or CN82_RS05860 or CN82_RS06530.
- Arbutin 6-phosphate + H2O -> D-Glucose 6-phosphate + Hydroquinone in the cytosol. Arbutin 6-phosphate glucohydrolase (EC 3.2.1.86), encoded by CN82_RS05860 or CN82_RS06530 or CN82_RS04735.
- Arbutin 6-phosphate + H2O -> beta-D-glucose 6-phosphate + Hydroquinone in the cytosol. Arbutin 6-phosphate glucohydrolase (EC 3.2.1.86), encoded by CN82_RS04735 or CN82_RS06530 or CN82_RS05860.
- Acetate + ATP + CoA -> Acetyl-CoA + AMP + Diphosphate in the cytosol. Acetyl Coenzyme A Synthetase (EC 6.2.1.1), no gene assigned.
- S-Acetyldihydrolipoamide + CoA <-> Acetyl-CoA + dihydrolipoamide in the cytosol. pyruvate dehydrogenase (dihydrolipoamide) reversible (EC 2.3.1.12), encoded by CN82_RS08485.
- dihydrolipoamide + NAD+ -> H+ + lipoamide + NADH in the cytosol. pyruvate dehydrogenase (dihydrolipoamide dehydrogenase) (EC 1.8.1.4), encoded by CN82_RS08480 or CN82_RS10200.
- Ethanol + NAD+ <-> Acetaldehyde + H+ + NADH in the cytosol. alcohol dehydrogenase (ethanol) (EC 1.1.1.1, 1.1.1.71), encoded by CN82_RS11380 or CN82_RS12460 or CN82_RS04625.
- 6-Phospho-beta-D-glucosyl-(1,4)-D-glucose + H2O -> D-Glucose 6-phosphate + D-glucose in the cytosol. 6-phospho-beta-glucosidase (EC 3.2.1.86), encoded by CN82_RS04735 or CN82_RS06530 or CN82_RS05860.
- beta D-glucose <-> D-glucose in the cytosol. aldose 1-epimerase (glucose), reversible (EC 5.1.3.3), encoded by CN82_RS03565.
- ATP + D-glucose -> ADP + D-Glucose 6-phosphate + H+ in the cytosol. Hexokinase (D-Glucose:ATP) (EC 2.7.1.1, 2.7.1.2), encoded by CN82_RS06255.
- D-Glycerate 2-phosphate <-> H2O + Phosphoenolpyruvate in the cytosol. Enolase (EC 4.2.1.11), encoded by 1069628.3.1090_3.peg.
- ADP + H+ + Phosphoenolpyruvate -> ATP + Pyruvate in the cytosol. Pyruvate Kinase (EC 2.7.1.40), encoded by 1069628.3.866_36.peg.
- L-lactate + NAD+ <-> H+ + NADH + Pyruvate in the cytosol. L-Lactate Dehydrogenase (EC 1.1.1.27), encoded by CN82_RS08715.
- ATP + D-Fructose 1-phosphate -> ADP + D-Fructose 1,6-bisphosphate + H+ in the cytosol. fructose-1-phosphate kinase (EC 2.7.1.56), encoded by CN82_RS08600 and CN82_RS07185.
- ATP + D-Glucose 1-phosphate + H+ -> ADP alpha-D-glucoside(2-) + Diphosphate in the cytosol. glucose-1-phosphate adenylyltransferase (EC 2.7.7.27), encoded by CN82_RS08385 and CN82_RS08380.
- ATP + beta D-glucose -> ADP + beta-D-glucose 6-phosphate + H+ in the cytosol. ATPD-glucose 6-phosphotransferase (EC 2.7.1.1), encoded by CN82_RS06255.
- ATP + D-Tagatose 6-phosphate -> ADP + H+ + D-Tagatose 1,6-biphosphate in the cytosol. Phosphofructokinase (EC 2.7.1.11), encoded by (CN82_RS08600 and CN82_RS07185) or CN82_RS07295.

Genes: CN82_RS04735, CN82_RS06530, CN82_RS05860, CN82_RS11380, CN82_RS12460, CN82_RS04625, CN82_RS08370, 1069628.3.1090_3.peg, 1069628.3.583_5.peg, CN82_RS08600, CN82_RS07185, CN82_RS12770, CN82_RS03565, 1069628.3.1915_11.peg, 1069628.3.1082_12.peg, CN82_RS08385, CN82_RS08380, CN82_RS06255, CN82_RS08715, CN82_RS08485, CN82_RS08480, CN82_RS10200, 1069628.3.865_22.peg, CN82_RS07295, 1069628.3.1972_27.peg, 1069628.3.487_30.peg, 1069628.3.1547_33.peg, CN82_RS09740, 1069628.3.866_36.peg, 1069628.3.1464_45.peg